Path2Models BMID000000142032: Isoquinoline alkaloid biosynthesis
Organism: Rhodobacter sphaeroides (strain ATCC 17025 / ATH 2.4.3)
2 reactions and 6 genes.
The model assigns no subsystems; reactions are grouped by the KEGG pathway of their KEGG reaction, so a group may be only a fragment of its pathway. Arrows are two-way because the pipeline did not curate directions.

1. L-tyrosine:2-oxoglutarate aminotransferase (MNXR32524_i), EC 2.6.1.1, 2.6.1.5, 2.6.1.57, 2.6.1.9
   2-oxoglutarate + L-tyrosine zwitterion <-> 3-(4-hydroxyphenyl)pyruvate + L-glutamate  (intracellular)
   Genes: Rsph17025_0412 or Rsph17025_2058 or Rsph17025_2213 or Rsph17025_3083 or Rsph17025_0121 or MetaCyc_GHE1_1451_MONOMER

2. L-Tyrosine:oxygen oxidoreductase (deaminating) (MNXR14134_i), EC 1.4.3.2
   H(+) + H2O + dioxygen + L-tyrosine zwitterion <-> H(+) + NH4(+) + 3-(4-hydroxyphenyl)pyruvate + hydrogen peroxide  (intracellular)
   Genes: Rsph17025_0121 or Rsph17025_0412 or Rsph17025_2058 or Rsph17025_2213 or Rsph17025_3083